Cardiolipin Biosynthesis CL(10:0/18:1(11Z)/20:1(11Z)/22:1(11Z)) (PW005730)

Organism: Saccharomyces cerevisiae S288C
Source: YMDB

Proteins
Probable 1-acyl-sn-glycerol-3-phosphate acyltransferase (SLC1, YDL052C, P33333); Glycerol-3-phosphate O-acyltransferase 1 (GPT1, YBL011W, P32784); Glycerol-3-phosphate O-acyltransferase 2 (GPT2, YKR067W, P36148); Lysophospholipid acyltransferase (ALE1, YOR175C, Q08548); CDP-diacylglycerol--glycerol-3-phosphate 3-phosphatidyltransferase (PGS1, YCL004W, P25578); Phosphatidate cytidylyltransferase (CDS1, YBR029C, P38221); Cardiolipin synthase (CRD1, YDL142C, Q07560); Lipase 5 (TGL5, YOR081C, Q12043); Lipase 4 (TGL4, YKR089C, P36165); Phosphatidylglycerophosphatase GEP4, mitochondrial (GEP4, YHR100C, P38812); Taz1p (N1NWI7); Cld1p (N1P9W4); Mitochondrial distribution and morphology protein 35 (MDM35, YKL053C-A, O60200); Mitochondrial distribution and morphology protein 10 (MDM10, YAL010C, P18409); Maintenance of mitochondrial morphology protein 1 (MMM1, YLL006W, P41800); Mitochondrial distribution and morphology protein 34 (MDM34, YGL219C, P53083); Phosphatidate cytidylyltransferase, mitochondrial (TAM41, YGR046W, P53230); Protein UPS1, mitochondrial (UPS1, YLR193C, Q05776); Lysophosphatidic acid:oleoyl-CoA acyltransferase 1 (LOA1, YPR139C, Q06508); Mitochondrial distribution and morphology protein 12 (MDM12, YOL009C, Q92328)

Metabolites
Coenzyme A; Glycerol 3-phosphate; Pyrophosphate; LPA(16:0/0:0); Cytidine triphosphate; Palmityl-CoA; Dihydroxyacetone phosphate; Cytidine monophosphate; NADPH; NADP; hexadec-2-enoyl-CoA; palmitoyl-CoA; hydron; water; phosphate; PA(16:0/16:1(9Z)); CL(10:0/18:1(11Z)/20:1(11Z)/22:1(11Z)); 1-MLCL(0:0/16:0/16:0/16:0); 2-MLCL(16:0/16:0/16:0/0:0); CDP-DG(10:0/18:1(11Z)); CDP-DG(16:0/16:0); PA(10:0/18:1(11Z)); PGP(16:0/16:0); PG(16:0/16:0); Glycerone phosphate

Reactions of these enzymes among the pathway's metabolites
1. CDP-DG(16:0/16:0) + Glycerol 3-phosphate => PGP(16:0/16:0) + hydron + Cytidine monophosphate; enzyme: CDP-diacylglycerol--glycerol-3-phosphate 3-phosphatidyltransferase (PGS1)
2. PGP(16:0/16:0) + water => phosphate + PG(16:0/16:0); enzyme: Phosphatidylglycerophosphatase GEP4, mitochondrial (GEP4)
3. PG(16:0/16:0) + CDP-DG(16:0/16:0) => Cytidine monophosphate + Hydrogen Ion + CL(10:0/18:1(11Z)/20:1(11Z)/22:1(11Z)); enzyme: Cardiolipin synthase (CRD1)
4. CL(10:0/18:1(11Z)/20:1(11Z)/22:1(11Z)) => 1-MLCL(0:0/16:0/16:0/16:0); enzyme: Cld1p (N1P9W4)
5. PA(10:0/18:1(11Z)) + Hydrogen Ion + Cytidine triphosphate => Pyrophosphate + CDP-DG(10:0/18:1(11Z)); enzyme: Phosphatidate cytidylyltransferase (CDS1), Phosphatidate cytidylyltransferase, mitochondrial (TAM41)
6. CDP-DG(10:0/18:1(11Z)) + Glycerol 3-phosphate => PGP(16:0/16:0) + Hydrogen Ion + Cytidine monophosphate; enzyme: CDP-diacylglycerol--glycerol-3-phosphate 3-phosphatidyltransferase (PGS1)
7. 2-MLCL(16:0/16:0/16:0/0:0) => CL(10:0/18:1(11Z)/20:1(11Z)/22:1(11Z)); enzyme: Taz1p (N1NWI7)